Lipopolysaccharide Biosynthesis / Recycling in Halotalea alkalilenta
Subsystem of KBase model GCF_001648175.1, a genome-scale metabolic model of Halotalea alkalilenta. It holds 10 reactions.
The model file names no subsystems; reactions are grouped by the subsystem or pathway that their identifiers have in BiGG, VMH, KEGG or MetaCyc, so a group may be only a fragment of its pathway.

- ATP + heptosyl-heptosyl-kdo2-lipidA -> ADP + 4 H+ + phospho-heptosyl-heptosyl-kdo2-lipidA in the cytosol. LPS heptose kinase I (LPS core synthesis), no gene assigned.
- ADP-L-glycero-D-manno-heptose + phospho-heptosyl-heptosyl-kdo2-lipidA -> ADP + heptosyl-phospho-heptosyl-heptosyl-kdo2-lipidA in the cytosol. heptosyltransferase III (LPS core synthesis), no gene assigned.
- ATP + heptosyl-phospho-heptosyl-heptosyl-kdo2-lipidA -> ADP + H+ + phospho-heptosyl-phospho-heptosyl-heptosyl-kdo2-lipidA in the cytosol. LPS heptose kinase II (LPS core synthesis), no gene assigned.
- CMP-KDO + phospho-heptosyl-phospho-heptosyl-heptosyl-kdo2-lipidA -> CMP + H+ + kdo-phospho-heptosyl-phospho-heptosyl-heptosyl-kdo2-lipidA in the cytosol. 3-deoxy-D-manno-octulosonic acid transferase III (LPS core biosynthesis), no gene assigned.
- 4 H+ + dTDP-rhamnose + kdo-phospho-heptosyl-phospho-heptosyl-heptosyl-kdo2-lipidA -> dTDP + inner core oligosaccharide lipid A in the cytosol. rhamnosyltransferase I (LPS core biosynthesis), no gene assigned.
- UDP-glucose + inner core oligosaccharide lipid A -> UDP + 4 H+ + glucosyl-inner core oligosaccharide lipid A in the cytosol. glucosyltransferase I (LPS core synthesis), no gene assigned.
- UDP-glucose + glucosyl-inner core oligosaccharide lipid A -> UDP + galactosyl-glucosyl-inner core oligosaccharide lipid A in the cytosol. galactosyltransferase I (LPS core synthesis), no gene assigned.
- UDP-glucose + galactosyl-glucosyl-inner core oligosaccharide lipid A -> UDP + glucosyl-galactosyl-glucosyl-inner core oligosaccharide lipid A in the cytosol. glucosyltransferase II (LPS core synthesis), no gene assigned.
- UDP-glucose + glucosyl-galactosyl-glucosyl-inner core oligosaccharide lipid A -> UDP + glucosyl-glucosyl-galactosyl-glucosyl-inner core oligosaccharide lipid A in the cytosol. glucosyltransferase III (LPS core synthesis), no gene assigned.
- ADP-L-glycero-D-manno-heptose + glucosyl-glucosyl-galactosyl-glucosyl-inner core oligosaccharide lipid A -> ADP + core oligosaccharide lipid A in the cytosol. heptosyltransferase IV (LPS core synthesis), no gene assigned.